One subsystem of Lactobacillus delbrueckii subsp. lactis DSM 20072 (Tjmoutinho/Lactobacillus), a genome-scale metabolic model of Lactobacillus delbrueckii subsp. lactis DSM 20072: 16 reactions and 2 genes.
The model file names no subsystems; reactions are grouped by the subsystem or pathway that their identifiers have in BiGG, VMH, KEGG or MetaCyc, so a group may be only a fragment of its pathway.

1. cobyrinate:L-glutamine amido-ligase (ADP-forming), EC 6.3.5.11
   2 H2O + 2 ATP + 2 L-Glutamine + Cobyrinate <-> 2 ADP + 2 Phosphate + 2 L-Glutamate + 2 H+ + Cob(II)yrinate diamide  (cytosol)
   Genes: 888027_._8_._peg_._1958

2. L-Glutamate:tRNA(Glu) ligase (AMP-forming), EC 6.1.1.17, 6.1.1.24
   ATP + L-Glutamate + tRNA-Glu -> PPi + AMP + H+ + L-Glutamyl-tRNA-Glu  (cytosol)
   Genes: 888027_._8_._peg_._1898

3. ATP:cobinamide Cobeta-adenosyltransferase, EC 2.5.1.17
   ATP + H+ + Cobinamide -> Triphosphate + Adenosyl cobinamide  (cytosol)

4. Adenosyl cobinamide kinase, EC 2.7.1.156
   ATP + Adenosyl cobinamide -> ADP + H+ + Adenosyl cobinamide phosphate  (cytosol)

5. Adenosyl cobinamide phosphate guanyltransferase, EC 2.7.7.62
   GTP + Adenosyl cobinamide phosphate -> PPi + H+ + Adenosylcobinamide-GDP  (cytosol)

6. Adenosylcobalamin 5'-phosphate synthase, EC 2.7.8.26
   alpha-Ribazole + Adenosylcobinamide-GDP -> H+ + GMP + Calomide  (cytosol)

7. Nicotinate-nucleotide:dimethylbenzimidazole phospho-D-ribosyltransferase, EC 2.4.2.21
   Nicotinate ribonucleotide + Dimethylbenzimidazole -> H+ + Niacin + alpha-Ribazole 5'-phosphate  (cytosol)

8. alpha-ribazole 5-phosphate phosphatase, EC 3.1.3.73
   H2O + alpha-Ribazole 5'-phosphate -> Phosphate + alpha-Ribazole  (cytosol)

9. protoheme ferro-lyase (protoporphyrin-forming), EC 4.99.1.1
   Heme + 2 H+ -> Protoporphyrin + Fe2+  (cytosol)

10. Protoporphyrinogen-IX:oxygen oxidoreductase, EC 1.3.3.4
   6 H2O + 2 Protoporphyrin -> 3 O2 + 2 ProtoporphyrinogenIX  (cytosol)

11. Coproporphyrinogen:oxygen oxidoreductase(decarboxylating), EC 1.3.3.3
   2 H2O + 2 CO2 + ProtoporphyrinogenIX -> O2 + 2 H+ + CoproporphyrinogenIII  (cytosol)

12. Uroporphyrinogen-III carboxy-lyase, EC 4.1.1.37
   4 CO2 + CoproporphyrinogenIII -> 4 H+ + UroporphyrinogenIII  (cytosol)

13. S-Adenosyl-L-methionine:uroporphyrin-III C-methyltransferase, EC 2.1.1.107
   2 S-Adenosyl-L-methionine + UroporphyrinogenIII -> 2 S-Adenosyl-homocysteine + H+ + Precorrin 2  (cytosol)

14. S-Adenosyl-L-methionine:uroporphyrin-III C-methyltransferase, EC 1.3.1.76
   NAD + Precorrin 2 -> NADH + 2 H+ + Sirohydrochlorin  (cytosol)

15. S-Adenosyl-L-methionine:uroporphyrin-III C-methyltransferase, EC 4.99.1.4
   Sirohydrochlorin + Fe2+ -> 2 H+ + Siroheme  (cytosol)

16. Fe(II):oxygen oxidoreductase, EC 1.16.3.1
   2 H2O + 4 fe3 -> O2 + 4 H+ + 4 Fe2+  (cytosol)

Genes: 888027_._8_._peg_._1898, 888027_._8_._peg_._1958

Subsystem: Porphyrin and chlorophyll metabolism